Nitrogen metabolism in Clostridium clariflavum DSM 19732
Subsystem of EMBL GEMs Clostridium clariflavum DSM 19732, a genome-scale metabolic model of Clostridium clariflavum DSM 19732. It holds 3 reactions and 1 gene.
The model file names no subsystems; reactions are grouped by the subsystem or pathway that their identifiers have in BiGG, VMH, KEGG or MetaCyc, so a group may be only a fragment of its pathway.

reaction | equation | compartment | EC | gene rule | PMID
NOR_syn: Ferredoxin-Nitrite Reductase | 8 H+ + Nitrite + 6 Reduced ferredoxin => 2 H2O + Ammonium + 6 Oxidized ferredoxin | cytosol | 1.7.7.1 | WP_014256448.1 | -
NTRIR3pp: Nitrite Reductase (Ubiquinole-8, periplasm) | 3 Ubiquinol-8 [cytosol] + 2 H+ [periplasm] + Nitrite [periplasm] => 3 Ubiquinone-8 [cytosol] + 2 H2O [periplasm] + Ammonium [periplasm] | several | - | - | -
NTRIR4pp: Nitrite Reductase (Menaquinole-8, periplasm) | 3 Menaquinol 8 [cytosol] + 2 H+ [periplasm] + Nitrite [periplasm] => 3 Menaquinone 8 [cytosol] + 2 H2O [periplasm] + Ammonium [periplasm] | several | - | - | -